SRR9275321.asm1 (Gibbons-Lab/2021_microbiome_course_data): Cell Envelope Biosynthesis
Organism: an organism or community that the file does not name
46 reactions and 25 genes.
The model file names no subsystems; reactions are grouped by the subsystem or pathway that their identifiers have in BiGG, VMH, KEGG or MetaCyc, so a group may be only a fragment of its pathway.

1. D-alanine-D-alanine ligase (reversible), EC 6.3.2.4
   2 D-Alanine + ATP <-> ADP + D-Alanyl-D-alanine + H+ + Phosphate  (cytosol)
   Genes: k141_36_15

2. UDP-N-acetylmuramoyl-L-alanyl-D-glutamyl-meso-2,6-diaminopimeloyl-D-alanyl-D-alanine synthetase, EC 6.3.2.10
   D-Alanyl-D-alanine + ATP + UDP-N-acetylmuramoyl-L-alanyl-D-gamma-glutamyl-meso-2,6-diaminopimelate -> ADP + H+ + Phosphate + UDP-N-acetylmuramoyl-L-alanyl-D-glutamyl-meso-2,6-diaminopimeloyl-D-alanyl-D-alanine  (cytosol)
   Genes: k141_34_285

3. Phospho-N-acetylmuramoyl-pentapeptide-transferase (meso-2,6-diaminopimelate), EC 2.7.8.13
   Undecaprenyl phosphate + UDP-N-acetylmuramoyl-L-alanyl-D-glutamyl-meso-2,6-diaminopimeloyl-D-alanyl-D-alanine -> Undecaprenyl-diphospho-N-acetylmuramoyl-L-alanyl-D-glutamyl-meso-2,6-diaminopimeloyl-D-alanyl-D-alanine + UMP  (cytosol)
   Genes: k141_34_284

4. UDP-N-acetylglucosamine-N-acetylmuramyl-(pentapeptide)pyrophosphoryl-undecaprenol N-acetylglucosamine transferase, EC 2.4.1.227
   UDP-N-acetyl-D-glucosamine + Undecaprenyl-diphospho-N-acetylmuramoyl-L-alanyl-D-glutamyl-meso-2,6-diaminopimeloyl-D-alanyl-D-alanine -> H+ + Undecaprenyl-diphospho-N-acetylmuramoyl-(N-acetylglucosamine)-L-ala-D-glu-meso-2,6-diaminopimeloyl-D-ala-D-ala + UDP  (cytosol)
   Genes: k141_34_281

5. Fatty-acid-CoA thioesterase (decanoate), EC 3.1.2.2
   Decanoyl-CoA (n-C10:0CoA) + H2O -> CoA + Decanoate (n-C10:0) + H+  (cytosol)
   Genes: k141_33_266

6. Fatty-acid-CoA thioesterase (octanoate)
   H2O + Octanoyl-CoA (n-C8:0CoA) -> CoA + H+ + Octanoate (n-C8:0)  (cytosol)
   Genes: k141_33_266

7. Acyl-[acyl-carrier-protein] synthetase  (n-C8:0), EC 6.2.1.
   Acyl carrier protein + ATP + Octanoate (n-C8:0) -> AMP + Octanoyl-ACP (n-C8:0ACP) + Diphosphate  (cytosol)
   Genes: k141_22_21

8. Fatty-acyl-ACP hydrolase, EC 3.1.2.21
   H2O + Octanoyl-ACP (n-C8:0ACP) -> Acyl carrier protein + H+ + Octanoate (n-C8:0)  (cytosol)

9. Acyl-[acyl-carrier-protein] synthetase  (n-C14:1), EC 6.2.1.20
   Acyl carrier protein + ATP + Tetradecenoate (n-C14:1) -> AMP + Diphosphate + Cis-tetradec-7-enoyl-[acyl-carrier protein] (n-C14:1)  (cytosol)
   Genes: k141_22_21

10. Fatty-acyl-ACP hydrolase, EC 3.1.2.14
   H2O + Cis-tetradec-7-enoyl-[acyl-carrier protein] (n-C14:1) -> Acyl carrier protein + H+ + Tetradecenoate (n-C14:1)  (cytosol)
   Genes: k141_36_86

11. Acyl-[acyl-carrier-protein] synthetase  (n-C16:1)
   Acyl carrier protein + ATP + Hexadecenoate (n-C16:1) -> AMP + Cis-hexadec-9-enoyl-[acyl-carrier protein] (n-C16:1) + Diphosphate  (cytosol)
   Genes: k141_22_21

12. Fatty-acyl-ACP hydrolase, EC 3.1.2.14
   H2O + Cis-hexadec-9-enoyl-[acyl-carrier protein] (n-C16:1) -> Acyl carrier protein + H+ + Hexadecenoate (n-C16:1)  (cytosol)
   Genes: k141_36_86

13. Acyl-[acyl-carrier-protein] synthetase  (n-C12:0), EC 6.2.1.
   Acyl carrier protein + ATP + Dodecanoate (n-C12:0) -> AMP + Dodecanoyl-ACP (n-C12:0ACP) + Diphosphate  (cytosol)
   Genes: k141_22_21

14. Fatty-acyl-ACP hydrolase, EC 3.1.2.21
   Dodecanoyl-ACP (n-C12:0ACP) + H2O -> Acyl carrier protein + Dodecanoate (n-C12:0) + H+  (cytosol)
   Genes: k141_36_86

15. Fatty-acid-CoA ligase (dodecanoate transport via vectoral Co-A coupling)
   ATP [cytosol] + CoA [cytosol] + Dodecanoate (n-C12:0) [periplasm] + H+ [periplasm] -> AMP [cytosol] + Dodecanoyl-CoA (n-C12:0CoA) [cytosol] + H+ [cytosol] + Diphosphate [cytosol]
   Genes: k141_37_106 or k141_37_158

16. Fatty-acid-CoA thioesterase (dodecanoate), EC 3.1.2.2
   Dodecanoyl-CoA (n-C12:0CoA) + H2O -> CoA + Dodecanoate (n-C12:0) + H+  (cytosol)
   Genes: k141_33_266

17. Fatty-acid-CoA ligase (tetradecanoate transport via vectoral Co-A coupling)
   ATP [cytosol] + CoA [cytosol] + H+ [periplasm] + Tetradecanoate (n-C14:0) [periplasm] -> AMP [cytosol] + H+ [cytosol] + Diphosphate [cytosol] + Tetradecanoyl-CoA (n-C14:0CoA) [cytosol]
   Genes: k141_37_106 or k141_37_158

18. Fatty-acid-CoA thioesterase (tetradecanoate), EC 3.1.2.2
   H2O + Tetradecanoyl-CoA (n-C14:0CoA) -> CoA + H+ + Tetradecanoate (n-C14:0)  (cytosol)
   Genes: k141_33_266

19. Fatty-acid-CoA ligase (tetradecenoate transport via vectoral Co-A coupling)
   ATP [cytosol] + CoA [cytosol] + H+ [periplasm] + Tetradecenoate (n-C14:1) [periplasm] -> AMP [cytosol] + H+ [cytosol] + Diphosphate [cytosol] + Tetradecenoyl-CoA (n-C14:1CoA) [cytosol]
   Genes: k141_37_106 or k141_37_158

20. Fatty-acid-CoA thioesterase (tetradecenoate)
   H2O + Tetradecenoyl-CoA (n-C14:1CoA) -> CoA + H+ + Tetradecenoate (n-C14:1)  (cytosol)
   Genes: k141_33_266

21. Fatty-acid-CoA ligase (hexadecanoate transport via vectoral Co-A coupling)
   ATP [cytosol] + CoA [cytosol] + H+ [periplasm] + Hexadecanoate (n-C16:0) [periplasm] -> AMP [cytosol] + H+ [cytosol] + Palmitoyl-CoA (n-C16:0CoA) [cytosol] + Diphosphate [cytosol]
   Genes: k141_37_106 or k141_37_158

22. Fatty-acid-CoA thioesterase (hexadecanoate), EC 3.1.2.2, 3.1.2.22
   H2O + Palmitoyl-CoA (n-C16:0CoA) -> CoA + H+ + Hexadecanoate (n-C16:0)  (cytosol)
   Genes: k141_33_266

23. Fatty-acid-CoA ligase (hexadecenoate transport via vectoral Co-A coupling)
   ATP [cytosol] + CoA [cytosol] + H+ [periplasm] + Hexadecenoate (n-C16:1) [periplasm] -> AMP [cytosol] + H+ [cytosol] + Hexadecenoyl-CoA (n-C16:1CoA) [cytosol] + Diphosphate [cytosol]
   Genes: k141_37_106 or k141_37_158

24. Fatty-acid-CoA thioesterase (hexadecenoate)
   H2O + Hexadecenoyl-CoA (n-C16:1CoA) -> CoA + H+ + Hexadecenoate (n-C16:1)  (cytosol)
   Genes: k141_33_266

25. Fatty-acid-CoA ligase (octadecanoate transport via vectoral Co-A coupling)
   ATP [cytosol] + CoA [cytosol] + H+ [periplasm] + Octadecanoate (n-C18:0) [periplasm] -> AMP [cytosol] + H+ [cytosol] + Diphosphate [cytosol] + Stearoyl-CoA (n-C18:0CoA) [cytosol]
   Genes: k141_37_106 or k141_37_158

26. Fatty-acid-CoA thioesterase (octadecanoate), EC 3.1.2.2
   H2O + Stearoyl-CoA (n-C18:0CoA) -> CoA + H+ + Octadecanoate (n-C18:0)  (cytosol)
   Genes: k141_33_266

27. Fatty-acid-CoA ligase (octadecenoate transport via vectoral Co-A coupling)
   ATP [cytosol] + CoA [cytosol] + H+ [periplasm] + Octadecenoate (n-C18:1) [periplasm] -> AMP [cytosol] + H+ [cytosol] + Octadecenoyl-CoA (n-C18:1CoA) [cytosol] + Diphosphate [cytosol]
   Genes: k141_37_106 or k141_37_158

28. Fatty-acid-CoA thioesterase (octadecenoate)
   H2O + Octadecenoyl-CoA (n-C18:1CoA) -> CoA + H+ + Octadecenoate (n-C18:1)  (cytosol)
   Genes: k141_33_266

29. Fatty-acid-CoA ligase (hexanoate transport via vectoral Co-A coupling)
   ATP [cytosol] + CoA [cytosol] + H+ [periplasm] + Hexanoate (n-C6:0) [periplasm] -> AMP [cytosol] + H+ [cytosol] + Hexanoyl-CoA (n-C6:0CoA) [cytosol] + Diphosphate [cytosol]
   Genes: k141_37_106 or k141_37_158

30. Fatty-acid-CoA thioesterase (hexanoate)
   H2O + Hexanoyl-CoA (n-C6:0CoA) -> CoA + H+ + Hexanoate (n-C6:0)  (cytosol)
   Genes: k141_33_266

31. Glucosamine-1-phosphate N-acetyltransferase, EC 2.3.1.157, 2.3.1.4
   Acetyl-CoA + D-Glucosamine 1-phosphate -> N-Acetyl-D-glucosamine 1-phosphate + CoA + H+  (cytosol)
   Genes: k141_37_3

32. UDP-N-acetylglucosamine diphosphorylase, EC 2.7.7.23
   N-Acetyl-D-glucosamine 1-phosphate + H+ + UTP -> Diphosphate + UDP-N-acetyl-D-glucosamine  (cytosol)
   Genes: k141_37_3

33. UDP-N-acetylglucosamine 1-carboxyvinyltransferase, EC 2.5.1.7
   Phosphoenolpyruvate + UDP-N-acetyl-D-glucosamine -> Phosphate + UDP-N-acetyl-3-O-(1-carboxyvinyl)-D-glucosamine  (cytosol)
   Genes: k141_36_12

34. UDP-N-acetylenolpyruvoylglucosamine reductase, EC 1.3.1.98
   H+ + NADPH + UDP-N-acetyl-3-O-(1-carboxyvinyl)-D-glucosamine -> NADP+ + UDP-N-acetylmuramate  (cytosol)
   Genes: k141_36_126

35. UDP-N-acetylmuramoyl-L-alanine synthetase, EC 6.3.2.8
   L-Alanine + ATP + UDP-N-acetylmuramate -> ADP + H+ + Phosphate + UDP-N-acetylmuramoyl-L-alanine  (cytosol)
   Genes: k141_34_280 or k141_38_135

36. UDP-N-acetylmuramoyl-L-alanyl-D-glutamate synthetase, EC 6.3.2.9
   ATP + D-Glutamate + UDP-N-acetylmuramoyl-L-alanine -> ADP + H+ + Phosphate + UDP-N-acetylmuramoyl-L-alanyl-D-glutamate  (cytosol)
   Genes: k141_34_266 or k141_34_283

37. UDP-N-acetylmuramoyl-L-alanyl-D-glutamyl-meso-2,6-diaminopimelate synthetase, EC 6.3.2.13
   Meso-2,6-Diaminoheptanedioate + ATP + UDP-N-acetylmuramoyl-L-alanyl-D-glutamate -> ADP + H+ + Phosphate + UDP-N-acetylmuramoyl-L-alanyl-D-gamma-glutamyl-meso-2,6-diaminopimelate  (cytosol)
   Genes: k141_34_266 or k141_34_283 or k141_34_285

38. UTP-glucose-1-phosphate uridylyltransferase (irreversible), EC 2.7.7.64, 2.7.7.9
   D-Glucose 1-phosphate + H+ + UTP -> Diphosphate + UDPglucose  (cytosol)
   Genes: k141_25_4 or k141_37_63

39. Glutamine-fructose-6-phosphate transaminase, EC 2.6.1.16
   D-Fructose 6-phosphate + L-Glutamine -> D-Glucosamine 6-phosphate + L-Glutamate  (cytosol)
   Genes: k141_33_200

40. Phosphoglucosamine mutase, EC 5.4.2.10
   D-Glucosamine 1-phosphate <-> D-Glucosamine 6-phosphate  (cytosol)
   Genes: k141_25_73

41. Glutamate racemase, EC 5.1.1.3
   D-Glutamate <-> L-Glutamate  (cytosol)
   Genes: k141_34_389

42. Myo-inositol 1-phosphatase, EC 3.1.3.25
   H2O + 1D-myo-Inositol 1-phosphate -> Myo-Inositol + Phosphate  (cytosol)
   Genes: k141_33_128

43. Undecaprenyl-diphosphatase
   H2O + Undecaprenyl diphosphate -> H+ + Phosphate + Undecaprenyl phosphate  (cytosol)
   Genes: k141_30_39 or k141_37_51

44. Undecaprenyl-diphosphatase (periplasm)
   H2O + Undecaprenyl diphosphate -> H+ + Phosphate + Undecaprenyl phosphate  (extracellular space)
   Genes: k141_37_51

45. GDP-mannose phyrophosphatase, EC 3.6.1.-, 3.6.1.21
   GDP-D-mannose + H2O -> GMP + 2 H+ + D-Mannose 1-phosphate  (cytosol)

46. Mannose-1-phosphate guanylyltransferase (GDP), EC 2.7.7.22
   GDP + H+ + D-Mannose 1-phosphate -> GDP-D-mannose + Phosphate  (cytosol)
   Genes: k141_37_166